One subsystem of AGORA2 Enterococcus faecium UAA1022, a genome-scale metabolic model of Enterococcus faecium UAA1022, version 2.01: 10 reactions and 9 genes.

1. N-Acetylglucosamine Kinase, EC 2.7.1.59
   N-acetyl-D-glucosamine + ATP => N-acetyl-D-glucosamine 6-phosphate(2-) + ADP + H+  (cytosol)

2. N-Acetylglucosamine-6-Phosphate Deacetylase, EC 3.5.1.25
   N-acetyl-D-glucosamine 6-phosphate(2-) + H2O => Acetate + D-Glucosamine 6-phosphate  (cytosol)
   Genes: U9S_RS09040

3. Glucosamine-6-Phosphate Deaminase, EC 3.5.99.6
   D-Glucosamine 6-phosphate + H2O => D-Fructose 6-phosphate + Ammonium  (cytosol)
   Genes: U9S_RS14835

4. Glutamine-Fructose-6-Phosphate Transaminase, EC 2.6.1.16
   D-Fructose 6-phosphate + L-glutamine => D-Glucosamine 6-phosphate + L-glutamate  (cytosol)
   Genes: 1158548.3.774.peg

5. N-Acetyl-D-Mannosamine Kinase, EC 2.7.1.60
   N-acetyl-D-mannosamine + ATP => N-acetyl-D-mannosamine 6-phosphate(2-) + ADP + H+  (cytosol)
   Genes: U9S_RS12410

6. UDP-N-Acetylglucosamine Diphosphorylase, EC 2.7.7.23
   N-Acetyl-D-glucosamine 1-phosphate + H+ + UTP => Diphosphate + UDP-N-acetyl-alpha-D-glucosamine(2-)  (cytosol)
   Genes: 1158548.3.552_5_4.peg

7. UDP-N-acetylglucosamine 2-epimerase, EC 5.1.3.14
   UDP-N-acetyl-alpha-D-glucosamine(2-) <=> UDP-N-acetyl-D-mannosamine  (cytosol)

8. beta-1,4-N-acetylmannosaminyltransferase, EC 2.4.1.187
   UDP-N-acetyl-D-mannosamine + Undecaprenyl diphospho N-acetyl-glucosamine <=> N-Acetyl-beta-D-mannosaminyl-1,4-N-acetyl-D- glucosaminyldiphosphoundecaprenol + H+ + UDP  (cytosol)

9. UDP-N-Acetylglucosamine 4-Epimerase, EC 5.1.3.7
   UDP-N-acetyl-alpha-D-glucosamine(2-) <=> UDP-N-acetyl-D-galactosamine(2-)  (cytosol)
   Genes: U9S_RS10735 or U9S_RS06735

10. UDP-N-acetylglucosamine 1-carboxyvinyltransferase (EC 2.5.1.7)
   Phosphoenolpyruvate + UDP-N-acetyl-alpha-D-glucosamine(2-) <=> phosphate + UDP-N-acetyl-3-O-(1-carboxyvinyl)-D-glucosamine  (cytosol)
   Genes: U9S_RS12430 or U9S_RS11415

Subsystem: Aminosugar metabolism